A KEGG organism pathway
Organism: Cobetia sp. D5 (Prokaryotes > Bacteria > other Gammaproteobacteria > Cobetia)
Derived from the reference map by orthology, which does not show that the pathway is active here.
Only part of this genome's gene assignments is listed here.

Genes:
  mraY (U0O11_03615): phospho-N-acetylmuramoyl-pentapeptide-transferase [K01000; EC 2.7.8.13]
  alr (U0O11_13200): alanine racemase [K01775; EC 5.1.1.1]
  murF (U0O11_03610): UDP-N-acetylmuramoyl-tripeptide--D-alanyl-D-alanine ligase [K01929; EC 6.3.2.10]
  murG (U0O11_03630): UDP-N-acetylglucosamine--N-acetylmuramyl-(pentapeptide) pyrophosphoryl-undecaprenol N-acetylglucosamine transferase [K02563; EC 2.4.1.227]

This pathway is Vancomycin resistance - Cobetia sp. D5.
KEGG pathway cobd01502
Class: Human Diseases > Drug resistance: antimicrobial
